One subsystem of CLasA4_M15 (cristalzucsd/Liberibacter), a genome-scale metabolic model of an organism or community that the file does not name: 4 reactions and 1 gene.

- H2O + Nicotinamide adenine dinucleotide - reduced => (R)-NADHX in the cytosol. NADH hydratase, encoded by VBICanLib130745_0592.
- H2O + Nicotinamide adenine dinucleotide - reduced => Adenosine 5'-(3-{5-[(2S)-5-carbamoyl-2-hydroxy-3,4-dihydropyridin-1-yl]-5-deoxy-?-D-ribofuranosyl} dihydrogen diphosphate) in the cytosol. NADH hydratase, encoded by VBICanLib130745_0592.
- Nicotinamide adenine dinucleotide phosphate - reduced + H2O => (R)-NADPHX in the cytosol. NADPH hydratase, encoded by VBICanLib130745_0592.
- Nicotinamide adenine dinucleotide phosphate - reduced + H2O => (S)-NADPHX in the cytosol. NADPH hydratase, encoded by VBICanLib130745_0592.

Subsystem: Metabolite Repair